cob(II)yrinate a,c-diamide biosynthesis II (late cobalt incorporation) in an organism or community that the file does not name
Subsystem of BY (cumbof/muODE), a genome-scale metabolic model of an organism or community that the file does not name. It holds 3 reactions and 4 genes.

reaction | equation | compartment | EC | gene rule | PMID
precorrin-3B C17-methyltransferase | S-Adenosyl-L-methionine + Cobalt-precorrin 3 <=> S-Adenosyl-homocysteine + Cobalt-precorrin 4 | cytosol | 2.1.1.272 | - | -
rxn06887 | 2 H2O + 2 ATP + 2 L-Glutamine + Hydrogenobyrinate => 2 Phosphate + 2 H+ + 2 ADP + 2 L-Glutamate + Hydrogenobyrinate diamide | cytosol | 6.3.5.9 | CM170637_1_3862 | -
hydrogenobyrinic-acid-a,c-diamide:cobalt cobalt-ligase (ADP-forming) | H2O + ATP + Co2+ + Hydrogenobyrinate diamide <=> Phosphate + 5 H+ + ADP + Cob(II)yrinate diamide | cytosol | 6.6.1.2 | (CM170637_1_3256 or CM170637_1_3601) and CM170637_1_3876 | -

Genes: CM170637_1_3256, CM170637_1_3601, CM170637_1_3876, CM170637_1_3862